Chlorocyclohexane and chlorobenzene degradation in Rhizobium meliloti (strain 1021)
Subsystem of Path2Models BMID000000141718, a genome-scale metabolic model of Rhizobium meliloti (strain 1021). It holds 15 reactions and 13 genes.
The model assigns no subsystems; reactions are grouped by the KEGG pathway of their KEGG reaction, so a group may be only a fragment of its pathway. Arrows are two-way because the pipeline did not curate directions.

1. R06851, EC 1.14.13.-
   H2O + NADP(+) + benzene-1,2,4-triol <-> H(+) + hydroquinone + dioxygen + NADPH  (intracellular)
   Genes: SM_b21691 or SMa2101

2. benzene,NADH:oxygene 1,2-oxidoreductase, EC 1.14.12.3
   H(+) + NADH(2-) + benzene + dioxygen <-> cis-1,2-dihydrobenzene-1,2-diol + NAD(+)  (intracellular)
   Genes: SM_b20819 or SM_b20820 or SMc00914 or SMc01990 or SMc01993

3. R05448, EC 1.14.13.-
   H2O + 2,6-dichloro-p-hydroquinone + NAD(+) <-> H(+) + NADH(2-) + dioxygen + 2,6-dichlorophenol  (intracellular)
   Genes: SM_b21691 or SMa2101

4. R05449, EC 1.14.13.-
   H2O + 2,6-dichloro-p-hydroquinone + Cl(-) + 2 NAD(+) <-> H(+) + 2 NADH(2-) + dioxygen + 2,4,6-trichlorophenol  (intracellular)
   Genes: SM_b21691 or SMa2101

5. R05446, EC 1.14.13.-
   H2O + Cl(-) + 5-chlorohydroxyquinol + 2 NAD(+) <-> H(+) + 2 NADH(2-) + 2,5-dichloro-p-quinol + dioxygen  (intracellular)
   Genes: SM_b20820 or SMc00914 or SMc01990

6. R04258, EC 1.13.11.1
   2 H(+) + 3-chloro-cis,cis-muconate(2-) <-> 4-chlorocatechol + dioxygen  (intracellular)

7. 4-carboxymethylenebut-2-en-4-olide lactonohydrolase, EC 3.1.1.45
   H2O + trans-dienelactone <-> H(+) + maleylacetate  (intracellular)
   Genes: SMc00817 or MetaCyc_GJF6_781_MONOMER

8. 4-Carboxymethylenebut-2-en-4-olide lactonohydrolase, EC 3.1.1.45
   H2O + 4-carboxylatomethylenebut-2-en-4-olide <-> H(+) + maleylacetate  (intracellular)
   Genes: SMc00817 or MetaCyc_GJF6_781_MONOMER

9. 4-carboxymethylenebut-2-en-4-olide lactonohydrolase, EC 3.1.1.45
   H2O + 2,5-dichloro-trans-dienelactone <-> H(+) + 2,5-dichloro-4-oxohex-2-enedioate(2-)  (intracellular)
   Genes: SMc00817

10. R05511, EC 3.1.1.45
   H2O + cis-2-chloro-4-carboxylatomethylenebut-2-en-1,4-olide <-> H(+) + 2-chloromaleylacetate  (intracellular)
   Genes: SMc00817

11. R05390, EC 5.5.1.1
   H(+) + 3-chloro-cis,cis-muconate(2-) <-> CO(2) + Cl(-) + protoanemonin  (intracellular)
   Genes: SMa1461

12. Protoanemonin lactonohydrolase, EC 3.1.1.45
   H2O + protoanemonin <-> H(+) + cis-Acetylacrylate  (intracellular)
   Genes: SMc00817

13. Chloroacetic acid halidohydrolase, EC 3.8.1.10, 3.8.1.2, 3.8.1.3, 3.8.1.9
   H(+) + glycolate + Cl(-) <-> chloroacetate + H2O  (intracellular)
   Genes: SMa1851 or SMc00081 or MetaCyc_GJF6_6023_MONOMER

14. 2,3,5-trichlorodienelactone lactonohydrolase, EC 3.1.1.45
   H2O + 2,3,5-Trichlorodienelactone <-> H(+) + 2,3,5-trichloromaleylacetic acid  (intracellular)
   Genes: SMc00817

15. 2-Chloro-2,5-dihydro-5-oxofuran-2-acetate lyase (decyclizing), EC 5.5.1.7
   H(+) + 3-chloro-cis,cis-muconate(2-) <-> (2-chloro-5-oxo-2,5-dihydro-2-furyl)acetate  (intracellular)

Genes: SM_b21691, SMa2101, SMc00817, MetaCyc_GJF6_781_MONOMER, SMa1851, SMc00081, MetaCyc_GJF6_6023_MONOMER, SM_b20819, SM_b20820, SMc00914, SMc01990, SMc01993, SMa1461